Amino sugar and nucleotide sugar metabolism in an organism or community that the file does not name
Subsystem of GCF_964063355.1_Latilactobacillus_curvatus_CIRM-BIA2781_protein_gapfilled_noO2_appliedMedium (Shinzen31/models_gapfilled), a genome-scale metabolic model of an organism or community that the file does not name. It holds 13 reactions and 12 genes.
The model file names no subsystems; reactions are grouped by the subsystem or pathway that their identifiers have in BiGG, VMH, KEGG or MetaCyc, so a group may be only a fragment of its pathway.

reaction | equation | compartment | EC | gene rule | PMID
Acetyl-CoA:D-glucosamine-1-phosphate N-acetyltransferase | D-Glucosamine1-phosphate + Acetyl-CoA -> N-Acetyl-D-glucosamine1-phosphate + CoA + H+ | cytosol | 2.3.1.157 | WP_254671712.1 and WP_254671712.1 | -
UTP:N-acetyl-alpha-D-glucosamine-1-phosphate uridylyltransferase | UTP + N-Acetyl-D-glucosamine1-phosphate -> PPi + UDP-N-acetylglucosamine | cytosol | 2.7.7.23 | WP_254671712.1 and WP_254671712.1 | -
UDP-N-acetyl-D-glucosamine 2-epimerase | UDP-N-acetylglucosamine <-> UDP-N-acetyl-D-mannosamine | cytosol | 5.1.3.14 | WP_076787781.1 | -
UDP-N-acetyl-D-glucosamine 2-epimerase | H2O + UDP-N-acetylglucosamine -> N-Acetyl-D-mannosamine + UDP | cytosol | 3.2.1.183, 5.1.3.14 | WP_076787781.1 | -
ATP:N-acyl-D-mannosamine 6-phosphotransferase | ATP + N-Acetyl-D-mannosamine -> N-Acetylmannosamine 6-phosphate + ADP + H+ | cytosol | 2.7.1.60 | WP_367370256.1 | -
Phosphoenolpyruvate:UDP-N-acetyl-D-glucosamine 1-carboxyvinyl-transferase | UDP-N-acetylglucosamine + Phosphoenolpyruvate -> Phosphate + UDP-N-acetylglucosamine enolpyruvate | cytosol | 2.5.1.7 | WP_223315669.1 or WP_004270639.1 | -
UDP-N-acetylmuramate:NADP+ oxidoreductase | NADP + UDP-MurNAc <-> UDP-N-acetylglucosamine enolpyruvate + NADPH + H+ | cytosol | 1.1.1.158, 1.3.1.98 | WP_148484686.1 | -
UDP-N-acetyl-D-glucosamine 4-epimerase | UDP-N-acetylglucosamine <-> UDP-N-acetyl-D-galactosamine | cytosol | 5.1.3.2, 5.1.3.7 | - | -
UDP-N-acetyl-D-glucosamine:chitin 4-beta-N-acetylglucosaminyl-transferase | UDP -> UDP-N-acetylglucosamine | cytosol | 2.4.1.16 | - | -
D-Glucosamine 1-phosphate 1,6-phosphomutase | D-Glucosamine1-phosphate <-> D-Glucosamine phosphate | cytosol | 5.4.2.10 | WP_004265339.1 or WP_126133192.1 | -
N-Acetyl-D-glucosamine-6-phosphate amidohydrolase | N-Acetyl-D-glucosamine 6-phosphate + H2O <-> D-Glucosamine phosphate + Acetate | cytosol | 3.5.1.25 | WP_089541949.1 or WP_223315912.1 | -
D-glucosamine-6-phosphate aminohydrolase (ketol isomerizing) | H2O + D-Glucosamine phosphate -> NH3 + D-fructose-6-phosphate | cytosol | 3.5.99.6 | WP_223316133.1 | -
N-acetylmuramate 6-phosphate hydro-lyase (N-acetyl-D-glucosamine 6-phosphate forming) | MurNAc 6-phosphate + H2O <-> H+ + D-Lactate + N-Acetyl-D-glucosamine 6-phosphate | cytosol | 4.2.1.126 | WP_367370241.1 | -

Genes: WP_076787781.1, WP_089541949.1, WP_223315912.1, WP_367370256.1, WP_254671712.1, WP_148484686.1, WP_223316133.1, WP_223315669.1, WP_004270639.1, WP_004265339.1, WP_126133192.1, WP_367370241.1